SRR9274614.asm1 (Gibbons-Lab/2021_microbiome_course_data): Lysine metabolism
Organism: an organism or community that the file does not name
4 reactions and 3 genes.
The model file names no subsystems; reactions are grouped by the subsystem or pathway that their identifiers have in BiGG, VMH, KEGG or MetaCyc, so a group may be only a fragment of its pathway.

1. L-aminoadipate-semialdehyde dehydrogenase (NADH), EC 1.2.1.31
   L 2 Aminoadipate 6 semialdehyde + H2O + NAD+ → L 2 Aminoadipate + 2 H+ + NADH  (cytosol)

2. 2 aminoadipate transaminase, EC 2.6.1.39
   2 Oxoadipate + L-Glutamate ⇌ L 2 Aminoadipate + 2-Oxoglutarate  (cytosol)
   Genes: k141_29_46 or k141_71_34

3. Glutaryl-CoA synthetase, EC 6.2.1.6
   ATP + CoA + Glutarate → ADP + Glutaryl-CoA mitochondria + Phosphate  (cytosol)
   Genes: k141_111_3

4. Glutaryl CoAdihydrolipoamide S succinyltransferase, EC 2.3.1.61
   S-Glutaryldihydrolipoamide + CoA ⇌ Dihydrolipoamide + Glutaryl-CoA mitochondria  (cytosol)